Achromobacter xylosoxidans GCA_002083165.2 (cristalzucsd/Achromobacter_xylosoxidans): genome-scale metabolic model of Achromobacter xylosoxidans
File GCA_002083165.mat in the GitHub repository cristalzucsd/Achromobacter_xylosoxidans.

The model has 2123 reactions, 1770 metabolites and 1175 genes. Metabolites by compartment: cytoplasm 1015, periplasm 393, extracellular 362.
The model file names no subsystems; reactions are grouped by the subsystem or pathway that their identifiers have in BiGG, VMH, KEGG or MetaCyc, so a group may be only a fragment of its pathway.

Subsystems (reactions, genes):
- Exchange and demand reactions: 356, 0
- Transport, Inner Membrane: 259, 214
- Cofactor and Prosthetic Group Biosynthesis: 190, 154
- Alternate Carbon Metabolism: 169, 152
- Glycerophospholipid metabolism: 159, 31
- Nucleotide Salvage Pathway: 126, 59
- Cell Envelope Biosynthesis: 113, 66
- Transport, Outer Membrane Porin: 92, 37
- Inorganic Ion Transport and Metabolism: 79, 58
- Membrane Lipid Metabolism: 43, 42
- Lipopolysaccharide Biosynthesis / Recycling: 41, 34
- Transport: 40, 3
- Arginine and proline metabolism: 35, 32
- Murein Recycling: 32, 25
- Oxidative Phosphorylation: 29, 72
- Purine and Pyrimidine Biosynthesis: 27, 22
- Transport, Outer Membrane: 27, 13
- Tyrosine, Tryptophan, and Phenylalanine Metabolism: 22, 39
- Glycolysis / Gluconeogenesis: 19, 24
- Threonine and Lysine Metabolism: 19, 23
- Reactions with no subsystem: 19, 9
- Glycine and Serine Metabolism: 18, 31
- Methionine Metabolism: 18, 20
- Nitrogen metabolism: 17, 18
- Valine, leucine, and isoleucine metabolism: 16, 21
- Histidine metabolism: 14, 18
- Murein Biosynthesis: 14, 11
- Cysteine Metabolism: 12, 25
- Citric Acid Cycle: 11, 23
- Pentose phosphate pathway: 11, 11
- Pyruvate metabolism: 10, 14
- Alanine and Aspartate Metabolism: 9, 8
- Anaplerotic Reactions: 8, 12
- Folate Metabolism: 8, 18
- Metabolite Repair: 8, 2
- Methylglyoxal Metabolism: 6, 8
- Glutamate metabolism: 6, 12
- Intracellular demand: 6, 0
- Glyoxylate Metabolism: 5, 5
- Tyrosine metabolism: 4, 4
- Amino Acid Metabolism: 4, 0
- Valine, leucine and isoleucine degradation: 3, 7
- ROS Detoxification: 2, 6
- Alternate Carbon: 2, 1
- Biomass and maintenance functions: 2, 2
- Butanoate metabolism: 1, 2
- Nucleotides and nucleic acids: 1, 1
- Other Amino Acid Metabolism: 1, 3
- Selenoamino acid metabolism: 1, 1
- Cofactor and Prosthetic Group Metabolism: 1, 7
- Iron uptake and metabolism: 1, 1
- Benzoate degradation: 1, 10
- Glutathione metabolism: 1, 1
- Terpenoid backbone biosynthesis: 1, 1
- Glycine, serine and threonine metabolism: 1, 1
- Alternate Carbon and Nitrogen source, Amines and Polyamines Metabolism: 1, 1
- Riboflavin metabolism: 1, 1
- Sulfite metabolism: 1, 2

Biomass reaction E. coli biomass objective function (iML1515) - core - with 75.37 GAM estimate: 0.000714625 10-Formyltetrahydrofolate [cytoplasm] + 0.000714625 Pyridoxal 5'-phosphate [cytoplasm] + 0.000492846 Two disacharide linked murein units, tripeptide crosslinked tetrapeptide (A2pm->D-ala) (middle of chain) [periplasm] + 0.192098 L-Threonine [cytoplasm] + 0.000714625 Reduced glutathione [cytoplasm] + 0.000714625 Thiamine diphosphate [cytoplasm] + 0.000255337 Nickel [cytoplasm] + 0.000546247 Manganese [cytoplasm] + 2.24322e-05 Molybdopterin guanine dinucleotide [cytoplasm] + 0.000714625 Siroheme [cytoplasm] + 0.279582 L-Serine [cytoplasm] + 0.176177 CTP [cytoplasm] + 0.000894083 Acetyl-CoA [cytoplasm] + 0.237993 L-Arginine [cytoplasm] + 0.315858 L-Aspartate [cytoplasm] + 0.00109567 Two linked disacharide tripeptide murein units (uncrosslinked, middle of chain) [periplasm] + 0.000714625 5-Methyltetrahydrofolate [cytoplasm] + 0.00586762 Nicotinamide adenine dinucleotide [cytoplasm] + 0.00685773 Magnesium [cytoplasm] + 0.438244 L-Methionine [cytoplasm] + 0.010287 Ammonium [cytoplasm] + 0.000714625 Chorismate [cytoplasm] + 0.000269566 Zinc [cytoplasm] + 0.000714625 Ubiquinol-8 [cytoplasm] + 0.550902 L-Tyrosine [cytoplasm] + 0.0116256 L-Cysteine [cytoplasm] + 0.000714625 S-Adenosyl-L-methionine [cytoplasm] + 0.280834 L-Tryptophan [cytoplasm] + 0.111063 L-Lysine [cytoplasm] + 75.4606 ATP [cytoplasm] + 0.000714625 5,6,7,8-Tetrahydrofolate [cytoplasm] + 0.0197853 DTTP [cytoplasm] + 0.126409 Phosphatidylethanolamine (dihexadecanoyl, n-C16:0) [periplasm] + 0.0303372 Phosphatidylglycerol (dihexadecanoyl, n-C16:0) [periplasm] + 0.302691 Glycogen [cytoplasm] + 0.0417704 DCTP [cytoplasm] + 0.00842653 Cardiolipin (tetrahexadecanoyl, n-C16:0) [periplasm] + 0.000282021 Cardiolipin (tetraoctadec-11-enoyl, n-C18:1) [periplasm] + 0.00423127 Phosphatidylethanolamine (dioctadec-11-enoyl, n-C18:1) [periplasm] + 1.97629e-05 Co2+ [cytoplasm] + 0.0834495 UTP [cytoplasm] + 0.154303 Potassium [cytoplasm] + 0.00530832 Fe2+ [cytoplasm] + 0.0197611 DATP [cytoplasm] + 0.00143246 Nicotinamide adenine dinucleotide phosphate [cytoplasm] + 0.169985 L-Glutamate [cytoplasm] + 0.385286 L-Isoleucine [cytoplasm] + 0.000714625 Heme O [cytoplasm] + 0.00438347 Two linked disacharide tetrapeptide murein units (uncrosslinked, middle of chain) [periplasm] + 0.0839953 L-Glutamine [cytoplasm] + 0.00101551 Phosphatidylglycerol (dioctadec-11-enoyl, n-C18:1) [periplasm] + 0.00617235 Iron (Fe3+) [cytoplasm] + 2.24322e-05 Molybdopterin cytosine dinucleotide [cytoplasm] + 0.166992 L-Alanine [cytoplasm] + 0.537977 L-Phenylalanine [cytoplasm] + 0.000714625 5,10-Methylenetetrahydrofolate [cytoplasm] + 0.000560476 Copper [cytoplasm] + 0.000176253 Undecaprenyl diphosphate [cytoplasm] + 0.0152015 KDO(2)-lipid IV(A) [extracellular] + 70.457 H2O [cytoplasm] + 0.00411464 Calcium [cytoplasm] + 0.0813022 Glycine [cytoplasm] + 9.93425e-05 Malonyl CoA [cytoplasm] + 0.00443805 Two disacharide linked murein units, tetrapeptide corsslinked tetrapeptide (A2pm->D-ala) (middle of chain) [periplasm] + 0.00411464 Chloride [cytoplasm] + 0.00802618 Phosphatidylethanolamine (dihexadec-9enoyl, n-C16:1) [periplasm] + 0.00822014 L-Histidine [cytoplasm] + 2.05534e-05 [2Fe-2S] iron-sulfur cluster [cytoplasm] + 0.000714625 Riboflavin [cytoplasm] + 0.00192628 Phosphatidylglycerol (dihexadec-9-enoyl, n-C16:1) [periplasm] + 0.00342926 Sulfate [cytoplasm] + 0.106617 Putrescine [cytoplasm] + 0.17603 GTP [cytoplasm] + 6.4092e-06 Biotin [cytoplasm] + 0.000714625 Protoheme [cytoplasm] + 0.00107354 Nicotinamide adenine dinucleotide phosphate - reduced [cytoplasm] + 0.241178 L-Valine [cytoplasm] + 0.319096 L-Proline [cytoplasm] + 5.53361e-06 Molybdate [cytoplasm] + 0.000205534 [4Fe-4S] iron-sulfur cluster [cytoplasm] + 0.000144207 Nicotinamide adenine dinucleotide - reduced [cytoplasm] + 0.00184585 Coenzyme A [cytoplasm] + 0.192098 L-Asparagine [cytoplasm] + 0.315858 L-Leucine [cytoplasm] + 0.00054824 Three disacharide linked murein units (tetrapeptide crosslinked tetrapeptide (A2pm->D-ala) & tetrapeptide corsslinked tetrapeptide (A2pm->D-ala)) (middle of chain) [periplasm] + 0.0417354 DGTP [cytoplasm] + 0.000714625 Flavin adenine dinucleotide oxidized [cytoplasm] + 0.000314051 Succinyl-CoA [cytoplasm] + 0.000535079 Cardiolipin (tetrahexadec-9-enoyl, n-C16:1) [periplasm] => 75.3772 H+ [cytoplasm] + 75.3772 ADP [cytoplasm] + 75.3741 Phosphate [cytoplasm] + 0.642056 Diphosphate [cytoplasm]

Biomass reaction E. coli biomass objective function (iML1515) - WT - with 75.37 GAM estimate: 0.000223 10-Formyltetrahydrofolate [cytoplasm] + 0.000223 Pyridoxal 5'-phosphate [cytoplasm] + 0.000605 Two disacharide linked murein units, tripeptide crosslinked tetrapeptide (A2pm->D-ala) (middle of chain) [periplasm] + 0.246506 L-Threonine [cytoplasm] + 0.000223 Adenosylcobalamin [cytoplasm] + 0.000223 Reduced glutathione [cytoplasm] + 0.000223 Thiamine diphosphate [cytoplasm] + 0.000307 Nickel [cytoplasm] + 0.000658 Manganese [cytoplasm] + 7e-06 Molybdopterin guanine dinucleotide [cytoplasm] + 0.000223 Siroheme [cytoplasm] + 0.209684 L-Serine [cytoplasm] + 0.129799 CTP [cytoplasm] + 0.000279 Acetyl-CoA [cytoplasm] + 0.28742 L-Arginine [cytoplasm] + 0.234232 L-Aspartate [cytoplasm] + 0.001345 Two linked disacharide tripeptide murein units (uncrosslinked, middle of chain) [periplasm] + 0.000223 5-Methyltetrahydrofolate [cytoplasm] + 0.001787 Nicotinamide adenine dinucleotide [cytoplasm] + 0.008253 Magnesium [cytoplasm] + 0.149336 L-Methionine [cytoplasm] + 0.012379 Ammonium [cytoplasm] + 0.000223 Chorismate [cytoplasm] + 0.000324 Zinc [cytoplasm] + 0.000223 Ubiquinol-8 [cytoplasm] + 0.133993 L-Tyrosine [cytoplasm] + 0.088988 L-Cysteine [cytoplasm] + 0.000223 S-Adenosyl-L-methionine [cytoplasm] + 0.055234 L-Tryptophan [cytoplasm] + 0.333448 L-Lysine [cytoplasm] + 75.5522 ATP [cytoplasm] + 0.000223 5,6,7,8-Tetrahydrofolate [cytoplasm] + 0.024805 DTTP [cytoplasm] + 0.044164 Phosphatidylethanolamine (dihexadecanoyl, n-C16:0) [periplasm] + 0.010599 Phosphatidylglycerol (dihexadecanoyl, n-C16:0) [periplasm] + 0.154187 Glycogen [cytoplasm] + 0.025612 DCTP [cytoplasm] + 0.002944 Cardiolipin (tetrahexadecanoyl, n-C16:0) [periplasm] + 0.00118 Cardiolipin (tetraoctadec-11-enoyl, n-C18:1) [periplasm] + 0.008151 Core oligosaccharide lipid A [extracellular] + 0.017704 Phosphatidylethanolamine (dioctadec-11-enoyl, n-C18:1) [periplasm] + 2.4e-05 Co2+ [cytoplasm] + 0.140101 UTP [cytoplasm] + 0.18569 Potassium [cytoplasm] + 0.006388 Fe2+ [cytoplasm] + 0.024805 DATP [cytoplasm] + 0.000112 Nicotinamide adenine dinucleotide phosphate [cytoplasm] + 0.255712 L-Glutamate [cytoplasm] + 0.006744 Spermidine [cytoplasm] + 0.282306 L-Isoleucine [cytoplasm] + 0.000223 Heme O [cytoplasm] + 0.005381 Two linked disacharide tetrapeptide murein units (uncrosslinked, middle of chain) [periplasm] + 0.255712 L-Glutamine [cytoplasm] + 0.004249 Phosphatidylglycerol (dioctadec-11-enoyl, n-C18:1) [periplasm] + 0.007428 Iron (Fe3+) [cytoplasm] + 7e-06 Molybdopterin cytosine dinucleotide [cytoplasm] + 0.499149 L-Alanine [cytoplasm] + 0.180021 L-Phenylalanine [cytoplasm] + 0.000223 5,10-Methylenetetrahydrofolate [cytoplasm] + 0.000223 2-Demethylmenaquinol 8 [cytoplasm] + 0.000674 Copper [cytoplasm] + 3e-06 Lipoate (protein bound) [cytoplasm] + 5.5e-05 Undecaprenyl diphosphate [cytoplasm] + 70.0288 H2O [cytoplasm] + 0.004952 Calcium [cytoplasm] + 0.595297 Glycine [cytoplasm] + 3.1e-05 Malonyl CoA [cytoplasm] + 0.005448 Two disacharide linked murein units, tetrapeptide corsslinked tetrapeptide (A2pm->D-ala) (middle of chain) [periplasm] + 0.000223 Menaquinol 8 [cytoplasm] + 0.004952 Chloride [cytoplasm] + 0.03435 Phosphatidylethanolamine (dihexadec-9enoyl, n-C16:1) [periplasm] + 0.092056 L-Histidine [cytoplasm] + 2.5e-05 [2Fe-2S] iron-sulfur cluster [cytoplasm] + 0.000223 Riboflavin [cytoplasm] + 0.008244 Phosphatidylglycerol (dihexadec-9-enoyl, n-C16:1) [periplasm] + 0.004126 Sulfate [cytoplasm] + 0.03327 Putrescine [cytoplasm] + 0.209121 GTP [cytoplasm] + 2e-06 Biotin [cytoplasm] + 0.000223 Protoheme [cytoplasm] + 0.000335 Nicotinamide adenine dinucleotide phosphate - reduced [cytoplasm] + 0.411184 L-Valine [cytoplasm] + 0.214798 L-Proline [cytoplasm] + 7e-06 Molybdate [cytoplasm] + 0.000248 [4Fe-4S] iron-sulfur cluster [cytoplasm] + 4.5e-05 Nicotinamide adenine dinucleotide - reduced [cytoplasm] + 0.000168 Coenzyme A [cytoplasm] + 0.234232 L-Asparagine [cytoplasm] + 0.437778 L-Leucine [cytoplasm] + 0.000223 Enterochelin [cytoplasm] + 0.000673 Three disacharide linked murein units (tetrapeptide crosslinked tetrapeptide (A2pm->D-ala) & tetrapeptide corsslinked tetrapeptide (A2pm->D-ala)) (middle of chain) [periplasm] + 0.025612 DGTP [cytoplasm] + 0.000223 Flavin adenine dinucleotide oxidized [cytoplasm] + 9.8e-05 Succinyl-CoA [cytoplasm] + 0.00229 Cardiolipin (tetrahexadec-9-enoyl, n-C16:1) [periplasm] => 75.3772 H+ [cytoplasm] + 75.3772 ADP [cytoplasm] + 75.3732 Phosphate [cytoplasm] + 0.749831 Diphosphate [cytoplasm]